Histidine metabolism in Clostridium dakarense FF1
Subsystem of EMBL GEMs Clostridium dakarense FF1, a genome-scale metabolic model of Clostridium dakarense FF1. It holds 5 reactions and 7 genes.
The model file names no subsystems; reactions are grouped by the subsystem or pathway that their identifiers have in BiGG, VMH, KEGG or MetaCyc, so a group may be only a fragment of its pathway.

1. Allantoate amidinohydrolase  reversible (ALLTAHr), EC 3.5.3.4
   Allantoate + H2O <=> (-)-Ureidoglycolate + Urea  (cytosol)
   Genes: WP_042274946.1

2. Histidase r (HISDr), EC 4.3.1.3
   L-Histidine => Ammonium + Urocanate  (cytosol)
   Genes: WP_042273464.1 or WP_042275802.1

3. Urocanase (URCN), EC 4.2.1.49
   H2O + Urocanate => 4-Imidazolone-5-propanoate  (cytosol)
   Genes: WP_042275800.1

4. Imidazolonepropionase (IZPN), EC 3.5.2.7
   H2O + 4-Imidazolone-5-propanoate => H+ + N-Formimidoyl-L-glutamate  (cytosol)
   Genes: WP_042275796.1 or WP_042277606.1

5. Phosphoribosylpyrophosphate synthetase (PRPPS), EC 2.7.6.1
   ATP + Alpha-D-Ribose 5-phosphate <=> AMP + H+ + 5-Phospho-alpha-D-ribose 1-diphosphate  (cytosol)
   Genes: WP_042278072.1

Genes: WP_042274946.1, WP_042273464.1, WP_042275802.1, WP_042275796.1, WP_042277606.1, WP_042278072.1, WP_042275800.1